gapseq_com (YunliEricHsieh/IMIC): dTDP-L-olivose biosynthesis
Organism: an organism or community that the file does not name
3 reactions and 3 genes.
The model file names no subsystems; reactions are grouped by the subsystem or pathway that their identifiers have in BiGG, VMH, KEGG or MetaCyc, so a group may be only a fragment of its pathway.

reaction | equation | compartment | EC | gene rule | PMID
MNXR133779_c8: dTTP:alpha-D-glucose-1-phosphate thymidylyltransferase | Glucose-1-phosphate-c0 + TTP-c0 -> PPi-c0 + dTDPglucose-c0 | c 8 | - | HLX50_21060 | -
MNXR133780_c8: dTDPglucose 4,6-hydro-lyase | dTDPglucose-c0 -> dTDP-4-oxo-6-deoxy-D-glucose-c0 + H2O-c0 | c 8 | - | HLX50_10720 | -
MNXR133779_c8_r: dTTP:alpha-D-glucose-1-phosphate thymidylyltransferase | PPi-c0 + dTDPglucose-c0 -> Glucose-1-phosphate-c0 + TTP-c0 | c 8 | - | HLX50_20970 | -

Genes: HLX50_21060, HLX50_10720, HLX50_20970